thiamine formation from pyrithiamine and oxythiamine (yeast) in Dorea longicatena DSM 13814
Subsystem of Generated by homology with MetaCyc database (JunGeng/Microbiota-D3), a genome-scale metabolic model of Dorea longicatena DSM 13814. It holds 4 reactions and 2 genes.

- ATP + 5-(2-hydroxyethyl)-4-methylthiazole => ADP + H+ + 4-methyl-5-(2-phosphooxyethyl)thiazole in the system. hydroxyethylthiazole kinase (EC 2.7.1.50), encoded by thiM. Rhea 24213; KEGG R04448.
- 4-amino-2-methyl-5-(diphosphooxymethyl)pyrimidine + H+ + 4-methyl-5-(2-phosphooxyethyl)thiazole => diphosphate + thiamine phosphate in the system. TMP diphosphorylase;thiamine-phosphate diphosphorylase;thiamine monophosphate pyrophosphorylase;thiamine phosphate synthase (EC 2.5.1.3), encoded by WP_044920141.1. Rhea 22329; KEGG R03223.
- ATP + 4-amino-2-methyl-5-pyrimidinemethanol => ADP + 4-amino-2-methyl-5-(phosphooxymethyl)pyrimidine + H+ in the system. HMP kinase;4-amino-2-methyl-5-hydroxymethylpyrimidine kinase;hydroxymethylpyrimidine (HMP) kinase (EC 2.7.1.49), encoded by WP_044920141.1. Rhea 23097; KEGG R03471.
- 4-amino-2-methyl-5-(phosphooxymethyl)pyrimidine + ATP => ADP + 4-amino-2-methyl-5-(diphosphooxymethyl)pyrimidine in the system. 4-amino-2-methyl-5-phosphomethylpyrimidine kinase;HMP-P kinase;4-amino-2-methyl-5-hydroxymethylpyrimidine phosphate kinase;hydroxymethylpyrimidine phosphate (HMP-P) kinase (EC 2.7.4.7), encoded by WP_044920141.1. Rhea 19894; KEGG R04509.